Benzoate degradation - Francisella tularensis subsp. holarctica FSC200
KEGG pathway fti00362
Organism: Francisella tularensis subsp. holarctica FSC200 (Prokaryotes > Bacteria > other Gammaproteobacteria > Francisella)
The steps and any description are KEGG's general ones. This genome's genes are matched to them by orthology.
Class: Metabolism > Xenobiotics biodegradation and metabolism

## Reactions
- 3-Oxoadipyl-CoA => Succinyl-CoA + Acetyl-CoA. Succinyl-CoA + Acetyl-CoA <=> CoA + 3-Oxoadipyl-CoA (R00829, EC 2.3.1.16). Catalysed by acetyl-CoA acyltransferase: fadA (FTS_0582).
- 3-Hydroxypimeloyl-CoA => 3-Oxopimeloyl-CoA. 3-Hydroxypimeloyl-CoA + NAD+ <=> 3-Oxopimeloyl-CoA + NADH + H+ (R05305, EC 1.1.1.35). Catalysed by 3-hydroxyacyl-CoA dehydrogenase: fadB (FTS_0583).
- 3-Oxopimeloyl-CoA => Glutaryl-CoA. 3-Oxopimeloyl-CoA + CoA <=> Glutaryl-CoA + Acetyl-CoA (R05586, EC 2.3.1.16). Catalysed by acetyl-CoA acyltransferase: fadA.
- Acetoacetyl-CoA => Acetyl-CoA. 2 Acetyl-CoA <=> CoA + Acetoacetyl-CoA (R00238, EC 2.3.1.16). Catalysed by acetyl-CoA acyltransferase: fadA.
